AGORA2 Escherichia coli KTE107: Inositol phosphate metabolism
Organism: Escherichia coli KTE107
11 reactions and 10 genes.

1. 1-Phosphatidyl-1D-Myo-Inositol-3, 4-Bisphosphate 4-Phosphohydrolase (HMR_6549), EC 3.1.3.66
   H2O + 1-phosphatidyl-1D-myo-inositol 3,4-bisphosphate(5-) -> 1-phosphatidyl-1D-myo-inositol 3-phosphate(3-) + phosphate  (cytosol)
   Genes: A1WS_RS22755

2. Inositol-1, 4, 5-Trisphosphate 3-Kinase (MI145PK)
   ATP + 1D-myo-inositol 1,4,5-trisphosphate(6-) -> ADP + H+ + 1D-myo-inositol 1,3,4,5-tetrakisphosphate(8-)  (cytosol)
   Genes: WP_000570540.1 or A1WS_RS16945

3. Inositol-1, 3, 4, 5-Trisphosphate 5-Phosphatase (MI1345PP)
   H2O + 1D-myo-inositol 1,3,4,5-tetrakisphosphate(8-) -> 1D-myo-inositol 1,3,4-trisphosphate(6-) + phosphate  (cytosol)
   Genes: WP_000589409.1

4. Inositol-1, 4, 5-Trisphosphate 5-Phosphatase (MI145PP)
   H2O + 1D-myo-inositol 1,4,5-trisphosphate(6-) -> (1R,2R,3R,4R,5R,6S)-2,3,5,6-tetrahydroxy-4-(phosphonatooxy)cyclohexyl phosphate + phosphate  (cytosol)
   Genes: WP_000589409.1

5. Myo-Inositol 1-Phosphatase (MI1PP), EC 3.1.3.25
   H2O + 1D-myo-inositol 1-phosphate(2-) -> myo-inositol + phosphate  (cytosol)
   Genes: A1WS_RS08605

6. Inositol-3, 4-Bisphosphate 4-Phosphatase (MI34PP), EC 3.1.3.66
   H2O + 1D-myo-Inositol 3,4-bisphosphate -> 1D-myo-inositol 3-phosphate(2-) + phosphate  (cytosol)
   Genes: A1WS_RS22755

7. Myo-Inositol 3-Phosphatase (MI3PP), EC 3.1.3.25
   H2O + 1D-myo-inositol 3-phosphate(2-) -> myo-inositol + phosphate  (cytosol)
   Genes: A1WS_RS08605

8. Myo-Inositol 4-Phosphatase (MI4PP), EC 3.1.3.25
   H2O + 1D-myo-inositol 4-phosphate(2-) -> myo-inositol + phosphate  (cytosol)
   Genes: A1WS_RS08605

9. myo-Inositol-hexakisphosphate 6-phosphohydrolase (MINOHPPH)
   H2O + myo-inositol hexakisphosphate(12-) <-> myo-inositol 1,3,4,5,6-pentakisphosphate(10-) + phosphate  (cytosol)
   Genes: A1WS_RS22140 or WP_001132955.1

10. Phosphatidylinositol-3,4,5-trisphosphate 3-phosphohydrolase (PITPPH)
   H2O + 1-phosphatidyl-1D-myo-inositol 3,4,5-trisphosphate(7-) <-> phosphatidylinositol 4,5-bisphosphate + phosphate  (cytosol)
   Genes: WP_016246066.1

11. ATP:1-phosphatidyl-1D-myo-inositol-4-phosphate 5-phosphotransferase (PMIPPT)
   ATP + 1-phosphatidyl-1D-myo-inositol 4-phosphate(3-) <-> ADP + H+ + phosphatidylinositol 4,5-bisphosphate  (cytosol)
   Genes: WP_000193393.1 or WP_000818618.1

Genes: A1WS_RS22755, WP_000589409.1, WP_000570540.1, A1WS_RS16945, A1WS_RS08605, A1WS_RS22140, WP_001132955.1, WP_016246066.1, WP_000193393.1, WP_000818618.1